pyrimidine ribonucleosides salvage I in an organism or community that the file does not name
Subsystem of output_orthofinder_from_HS (PaulineGHG/aucomana), a genome-scale metabolic model of an organism or community that the file does not name. It holds 3 reactions and 2 genes.

1. cytidine deaminase
   H+ + cytidine + H2O => uridine + ammonium  (cytosol)
   Genes: ECIAI1_2220

2. uridine kinase
   uridine + ATP => H+ + UMP + ADP  (cytosol)
   Genes: ECIAI1_2142

3. uridine kinase
   cytidine + ATP => CMP + ADP + H+  (cytosol)
   Genes: ECIAI1_2142